Inorganic Ion Transport and Metabolism in Escherichia coli O83:H1 str. NRG 857C
Subsystem of KBase model GCF_000183345.1, a genome-scale metabolic model of Escherichia coli O83:H1 str. NRG 857C. It holds 13 reactions and 19 genes.
The model file names no subsystems; reactions are grouped by the subsystem or pathway that their identifiers have in BiGG, VMH, KEGG or MetaCyc, so a group may be only a fragment of its pathway.

- H2O [cytosol] + ATP [cytosol] + Cd2+ [cytosol] -> ADP [cytosol] + Phosphate [cytosol] + H+ [cytosol] + Cd2+ [extracellular space]. Cadmium-translocating P-type ATPase (EC 3.6.3.3, 3.6.3.46, 3.A.3.-.-), encoded by NRG857_17200 and NRG857_02310.
- O2 + FMNH2 + Sulfoacetate -> H2O + Glyoxalate + FMN + H+ + Sulfite in the cytosol. FMNH2-dependent monooxygenase (sulfoacetate), encoded by NRG857_04275.
- H2O [cytosol] + ATP [cytosol] + Fe2+ [extracellular space] -> ADP [cytosol] + Phosphate [cytosol] + H+ [cytosol] + Fe2+ [cytosol]. iron (II) transport via ABC system, encoded by NRG857_16875.
- H2O [cytosol] + ATP [cytosol] + Phosphate [extracellular space] <-> ADP [cytosol] + 2 Phosphate [cytosol] + H+ [cytosol]. phosphate-transporting ATPase (EC 3.6.3.27, 3.A.1.7.-, 7.3.2.1), encoded by NRG857_18560 and NRG857_18550 and NRG857_18555 and NRG857_18565.
- H2O [cytosol] + ATP [cytosol] + Zn2+ [extracellular space] -> ADP [cytosol] + Phosphate [cytosol] + Zn2+ [cytosol] + H+ [cytosol]. zinc transport via ABC system (EC 3.A.1.15.-, 7.2.2.s), encoded by NRG857_09315 and NRG857_09320 and NRG857_09310.
- H2O [cytosol] + ATP [cytosol] + K+ [extracellular space] -> ADP [cytosol] + Phosphate [cytosol] + H+ [cytosol] + K+ [cytosol]. K(+)-importing ATPase (EC 3.6.3.10, 3.6.3.12, 7.2.2.d), encoded by NRG857_03140 or NRG857_03145 or NRG857_03135.
- O2 + Taurine + FMNH2 -> H2O + FMN + H+ + Sulfite + Aminoacetaldehyde in the cytosol. FMN-dependent monooxygenase (taurine) (EC 1.14.14.5), encoded by NRG857_04275.
- H2O [cytosol] + ATP [cytosol] + Sulfate [extracellular space] -> ADP [cytosol] + Phosphate [cytosol] + Sulfate [cytosol] + H+ [cytosol]. sulfate-transporting ATPase (EC 3.6.3.25), encoded by NRG857_12100 or (NRG857_12140 and NRG857_12150 and NRG857_12155 and NRG857_12145).
- H2O [cytosol] + ATP [cytosol] + fe3 [extracellular space] -> ADP [cytosol] + Phosphate [cytosol] + H+ [cytosol] + fe3 [cytosol]. ATP phosphohydrolase (ferric-ion-transporting) (EC 3.6.3.30, 7.2.2.e), no gene assigned.
- H2O [cytosol] + ATP [cytosol] + Hg2+ [cytosol] -> ADP [cytosol] + Phosphate [cytosol] + H+ [cytosol] + Hg2+ [extracellular space]. Mercury (Hg+2) ABC transporter, encoded by NRG857_17200 and NRG857_02310.
- O2 + FMNH2 + ethanesulfonate -> H2O + FMN + H+ + Acetaldehyde + Sulfite in the cytosol. FMNH2-dependent monooxygenase (ethanesulfonate), encoded by NRG857_04275.
- H2O [cytosol] + ATP [cytosol] + H2S2O3 [extracellular space] -> ADP [cytosol] + Phosphate [cytosol] + H+ [cytosol] + H2S2O3 [cytosol]. thiosulfate transport via ABC system (EC 3.6.3.25, 7.3.2.d), encoded by NRG857_12155 or NRG857_12140.
- O2 + FMNH2 + Isethionate -> H2O + FMN + H+ + Sulfite + Glycolaldehyde in the cytosol. FMNH2-dependent monooxygenase (EC 1.14.14.5), encoded by NRG857_04275.